Model Exported from COBRA Toolbox (emilpaulitz/PCM): Lightreactions (part 10 of 60)
Organism: an organism or community that the file does not name
1530 reactions and 107 genes.

374. photosystem II, EC 1.10.3.9
   2 H2O, water [chloroplast] + 4 H+, proton [chloroplast] + 4 Photon [chloroplast] + 2 Plastoquinone-9 [chloroplast] + 0.00851752 prot_G00277 [chloroplast] + 0.00847227 prot_G00279 [chloroplast] + 0.0043989 prot_G00287 [chloroplast] + 0.00585607 prot_G00307 [chloroplast] + 0.00411388 prot_G00566 [chloroplast] + 0.00354605 prot_G00567 [chloroplast] + 0.0105903 prot_G00714 [chloroplast] + 0.00334461 prot_G00915 [chloroplast] + 0.00721216 prot_G01119 [chloroplast] + 0.0170967 prot_G01589 [chloroplast] + 0.00340117 prot_G01624 [chloroplast] + 0.00884852 prot_G01678 [chloroplast] + 0.0118793 prot_G01703 [chloroplast] + 0.0266649 prot_G01705 [chloroplast] + 0.00342562 prot_P56779 [chloroplast] + 0.00150243 prot_P56781 [chloroplast] + 0.0025454 prot_P56782 [chloroplast] + 0.00239724 prot_P56790 [chloroplast] + 0.00163125 prot_P60129 [chloroplast] + 0.00139477 prot_P61839 [chloroplast] + 0.00161446 prot_P62095 [chloroplast] + 0.00152104 prot_P62100 [chloroplast] + 0.00138054 prot_P62109 [chloroplast] + 0.00172321 prot_P62113 [chloroplast] -> O2, oxygen [chloroplast] + 4 H+, proton [thylakoidLumen] + 2 Plastoquinol-9 [chloroplast]
   Genes: ATTaz_0_CG10110 and ATTaz_0_CG10250 and ATTaz_0_CG10360 and ATTaz_0_CG10570 and ATTaz_0_CG10700 and ATTaz_0_1G15460 and ATTaz_0_1G42060 and ATTaz_0_1G59500 and ATTaz_0_1G70150 and ATTaz_0_2G13910 and ATTaz_0_2G29660 and ATTaz_0_3G30370 and ATTaz_0_3G46400 and ATTaz_0_4G28460 and AtCg00070 and AtCg00080 and AtCg00220 and AtCg00300 and AtCg00550 and AtCg00560 and AtCg00570 and AtCg00580 and AtCg00690 and AtCg00700

375. photosystem II, EC 1.10.3.9
   2 H2O, water [chloroplast] + 4 H+, proton [chloroplast] + 4 Photon [chloroplast] + 2 Plastoquinone-9 [chloroplast] + 0.00847227 prot_G00279 [chloroplast] + 0.0043989 prot_G00287 [chloroplast] + 0.00585607 prot_G00307 [chloroplast] + 0.00411388 prot_G00566 [chloroplast] + 0.00354605 prot_G00567 [chloroplast] + 0.00863284 prot_G00585 [chloroplast] + 0.00334461 prot_G00915 [chloroplast] + 0.00721216 prot_G01119 [chloroplast] + 0.0106272 prot_G01304 [chloroplast] + 0.00340117 prot_G01583 [chloroplast] + 0.0170967 prot_G01597 [chloroplast] + 0.0118793 prot_G01641 [chloroplast] + 0.00884852 prot_G01678 [chloroplast] + 0.0266649 prot_G01705 [chloroplast] + 0.00342562 prot_P56779 [chloroplast] + 0.00150243 prot_P56781 [chloroplast] + 0.0025454 prot_P56782 [chloroplast] + 0.00239724 prot_P56790 [chloroplast] + 0.00163125 prot_P60129 [chloroplast] + 0.00139477 prot_P61839 [chloroplast] + 0.00161446 prot_P62095 [chloroplast] + 0.00152104 prot_P62100 [chloroplast] + 0.00138054 prot_P62109 [chloroplast] + 0.00172321 prot_P62113 [chloroplast] -> O2, oxygen [chloroplast] + 4 H+, proton [thylakoidLumen] + 2 Plastoquinol-9 [chloroplast]
   Genes: ATTaz_0_CG10050 and ATTaz_0_CG10250 and ATTaz_0_CG10360 and ATTaz_0_CG10560 and ATTaz_0_CG11080 and ATTaz_0_1G42060 and ATTaz_0_1G59500 and ATTaz_0_1G70150 and ATTaz_0_2G13910 and ATTaz_0_2G29660 and ATTaz_0_2G29860 and ATTaz_0_3G30370 and ATTaz_0_4G28460 and ATTaz_0_5G64940 and AtCg00070 and AtCg00080 and AtCg00220 and AtCg00300 and AtCg00550 and AtCg00560 and AtCg00570 and AtCg00580 and AtCg00690 and AtCg00700

376. photosystem II, EC 1.10.3.9
   2 H2O, water [chloroplast] + 4 H+, proton [chloroplast] + 4 Photon [chloroplast] + 2 Plastoquinone-9 [chloroplast] + 0.00851752 prot_G00277 [chloroplast] + 0.00847227 prot_G00279 [chloroplast] + 0.0043989 prot_G00287 [chloroplast] + 0.00585607 prot_G00307 [chloroplast] + 0.00411388 prot_G00566 [chloroplast] + 0.00354605 prot_G00567 [chloroplast] + 0.0105903 prot_G00714 [chloroplast] + 0.00334461 prot_G00915 [chloroplast] + 0.00721216 prot_G01119 [chloroplast] + 0.0170967 prot_G01597 [chloroplast] + 0.00340117 prot_G01626 [chloroplast] + 0.00884852 prot_G01678 [chloroplast] + 0.0118793 prot_G01703 [chloroplast] + 0.0266649 prot_G01705 [chloroplast] + 0.00342562 prot_P56779 [chloroplast] + 0.00150243 prot_P56781 [chloroplast] + 0.0025454 prot_P56782 [chloroplast] + 0.00239724 prot_P56790 [chloroplast] + 0.00163125 prot_P60129 [chloroplast] + 0.00139477 prot_P61839 [chloroplast] + 0.00161446 prot_P62095 [chloroplast] + 0.00152104 prot_P62100 [chloroplast] + 0.00138054 prot_P62109 [chloroplast] + 0.00172321 prot_P62113 [chloroplast] -> O2, oxygen [chloroplast] + 4 H+, proton [thylakoidLumen] + 2 Plastoquinol-9 [chloroplast]
   Genes: ATTaz_0_CG10110 and ATTaz_0_CG10250 and ATTaz_0_CG10360 and ATTaz_0_CG10560 and ATTaz_0_CG10710 and ATTaz_0_1G15460 and ATTaz_0_1G42060 and ATTaz_0_1G59500 and ATTaz_0_1G70150 and ATTaz_0_2G13910 and ATTaz_0_2G29660 and ATTaz_0_3G30370 and ATTaz_0_3G46400 and ATTaz_0_4G28460 and AtCg00070 and AtCg00080 and AtCg00220 and AtCg00300 and AtCg00550 and AtCg00560 and AtCg00570 and AtCg00580 and AtCg00690 and AtCg00700

377. photosystem II, EC 1.10.3.9
   2 H2O, water [chloroplast] + 4 H+, proton [chloroplast] + 4 Photon [chloroplast] + 2 Plastoquinone-9 [chloroplast] + 0.00851752 prot_G00277 [chloroplast] + 0.00847227 prot_G00279 [chloroplast] + 0.0043989 prot_G00287 [chloroplast] + 0.00585607 prot_G00307 [chloroplast] + 0.00411388 prot_G00566 [chloroplast] + 0.00354605 prot_G00567 [chloroplast] + 0.0105903 prot_G00714 [chloroplast] + 0.00334461 prot_G00915 [chloroplast] + 0.00721216 prot_G01119 [chloroplast] + 0.0170967 prot_G01589 [chloroplast] + 0.00340117 prot_G01624 [chloroplast] + 0.0118793 prot_G01641 [chloroplast] + 0.0266649 prot_G01705 [chloroplast] + 0.0114665 prot_G01724 [chloroplast] + 0.00342562 prot_P56779 [chloroplast] + 0.00150243 prot_P56781 [chloroplast] + 0.0025454 prot_P56782 [chloroplast] + 0.00239724 prot_P56790 [chloroplast] + 0.00163125 prot_P60129 [chloroplast] + 0.00139477 prot_P61839 [chloroplast] + 0.00161446 prot_P62095 [chloroplast] + 0.00152104 prot_P62100 [chloroplast] + 0.00138054 prot_P62109 [chloroplast] + 0.00172321 prot_P62113 [chloroplast] -> O2, oxygen [chloroplast] + 4 H+, proton [thylakoidLumen] + 2 Plastoquinol-9 [chloroplast]
   Genes: ATTaz_0_CG10050 and ATTaz_0_CG10310 and ATTaz_0_CG10360 and ATTaz_0_CG10570 and ATTaz_0_CG10700 and ATTaz_0_1G15460 and ATTaz_0_1G42060 and ATTaz_0_1G59500 and ATTaz_0_1G70150 and ATTaz_0_2G13910 and ATTaz_0_2G29660 and ATTaz_0_3G30370 and ATTaz_0_3G46400 and ATTaz_0_4G28460 and AtCg00070 and AtCg00080 and AtCg00220 and AtCg00300 and AtCg00550 and AtCg00560 and AtCg00570 and AtCg00580 and AtCg00690 and AtCg00700

378. photosystem II, EC 1.10.3.9
   2 H2O, water [chloroplast] + 4 H+, proton [chloroplast] + 4 Photon [chloroplast] + 2 Plastoquinone-9 [chloroplast] + 0.00851752 prot_G00277 [chloroplast] + 0.00847227 prot_G00279 [chloroplast] + 0.0043989 prot_G00287 [chloroplast] + 0.00585607 prot_G00307 [chloroplast] + 0.00411388 prot_G00566 [chloroplast] + 0.00354605 prot_G00567 [chloroplast] + 0.0105903 prot_G00714 [chloroplast] + 0.00334461 prot_G00915 [chloroplast] + 0.00721216 prot_G01119 [chloroplast] + 0.0170967 prot_G01597 [chloroplast] + 0.00340117 prot_G01626 [chloroplast] + 0.0118793 prot_G01641 [chloroplast] + 0.0266649 prot_G01705 [chloroplast] + 0.0114665 prot_G01724 [chloroplast] + 0.00342562 prot_P56779 [chloroplast] + 0.00150243 prot_P56781 [chloroplast] + 0.0025454 prot_P56782 [chloroplast] + 0.00239724 prot_P56790 [chloroplast] + 0.00163125 prot_P60129 [chloroplast] + 0.00139477 prot_P61839 [chloroplast] + 0.00161446 prot_P62095 [chloroplast] + 0.00152104 prot_P62100 [chloroplast] + 0.00138054 prot_P62109 [chloroplast] + 0.00172321 prot_P62113 [chloroplast] -> O2, oxygen [chloroplast] + 4 H+, proton [thylakoidLumen] + 2 Plastoquinol-9 [chloroplast]
   Genes: ATTaz_0_CG10050 and ATTaz_0_CG10310 and ATTaz_0_CG10360 and ATTaz_0_CG10560 and ATTaz_0_CG10710 and ATTaz_0_1G15460 and ATTaz_0_1G42060 and ATTaz_0_1G59500 and ATTaz_0_1G70150 and ATTaz_0_2G13910 and ATTaz_0_2G29660 and ATTaz_0_3G30370 and ATTaz_0_3G46400 and ATTaz_0_4G28460 and AtCg00070 and AtCg00080 and AtCg00220 and AtCg00300 and AtCg00550 and AtCg00560 and AtCg00570 and AtCg00580 and AtCg00690 and AtCg00700

379. photosystem II, EC 1.10.3.9
   2 H2O, water [chloroplast] + 4 H+, proton [chloroplast] + 4 Photon [chloroplast] + 2 Plastoquinone-9 [chloroplast] + 0.00851752 prot_G00277 [chloroplast] + 0.00847227 prot_G00279 [chloroplast] + 0.0043989 prot_G00287 [chloroplast] + 0.00585607 prot_G00307 [chloroplast] + 0.00411388 prot_G00566 [chloroplast] + 0.00354605 prot_G00567 [chloroplast] + 0.0105903 prot_G00714 [chloroplast] + 0.00334461 prot_G00915 [chloroplast] + 0.00721216 prot_G01119 [chloroplast] + 0.0170967 prot_G01597 [chloroplast] + 0.00340117 prot_G01624 [chloroplast] + 0.011025 prot_G01648 [chloroplast] + 0.00884852 prot_G01678 [chloroplast] + 0.0266649 prot_G01705 [chloroplast] + 0.00342562 prot_P56779 [chloroplast] + 0.00150243 prot_P56781 [chloroplast] + 0.0025454 prot_P56782 [chloroplast] + 0.00239724 prot_P56790 [chloroplast] + 0.00163125 prot_P60129 [chloroplast] + 0.00139477 prot_P61839 [chloroplast] + 0.00161446 prot_P62095 [chloroplast] + 0.00152104 prot_P62100 [chloroplast] + 0.00138054 prot_P62109 [chloroplast] + 0.00172321 prot_P62113 [chloroplast] -> O2, oxygen [chloroplast] + 4 H+, proton [thylakoidLumen] + 2 Plastoquinol-9 [chloroplast]
   Genes: ATTaz_0_CG10190 and ATTaz_0_CG10250 and ATTaz_0_CG10360 and ATTaz_0_CG10560 and ATTaz_0_CG10570 and ATTaz_0_1G15460 and ATTaz_0_1G42060 and ATTaz_0_1G59500 and ATTaz_0_1G70150 and ATTaz_0_2G13910 and ATTaz_0_2G29660 and ATTaz_0_3G30370 and ATTaz_0_3G46400 and ATTaz_0_4G28460 and AtCg00070 and AtCg00080 and AtCg00220 and AtCg00300 and AtCg00550 and AtCg00560 and AtCg00570 and AtCg00580 and AtCg00690 and AtCg00700

380. photosystem II, EC 1.10.3.9
   2 H2O, water [chloroplast] + 4 H+, proton [chloroplast] + 4 Photon [chloroplast] + 2 Plastoquinone-9 [chloroplast] + 0.00851752 prot_G00277 [chloroplast] + 0.00847227 prot_G00279 [chloroplast] + 0.0043989 prot_G00287 [chloroplast] + 0.00585607 prot_G00307 [chloroplast] + 0.00411388 prot_G00566 [chloroplast] + 0.00354605 prot_G00567 [chloroplast] + 0.0105903 prot_G00714 [chloroplast] + 0.00334461 prot_G00915 [chloroplast] + 0.00721216 prot_G01119 [chloroplast] + 0.0170967 prot_G01589 [chloroplast] + 0.00340117 prot_G01624 [chloroplast] + 0.0118793 prot_G01641 [chloroplast] + 0.00884852 prot_G01678 [chloroplast] + 0.0266649 prot_G01705 [chloroplast] + 0.00342562 prot_P56779 [chloroplast] + 0.00150243 prot_P56781 [chloroplast] + 0.0025454 prot_P56782 [chloroplast] + 0.00239724 prot_P56790 [chloroplast] + 0.00163125 prot_P60129 [chloroplast] + 0.00139477 prot_P61839 [chloroplast] + 0.00161446 prot_P62095 [chloroplast] + 0.00152104 prot_P62100 [chloroplast] + 0.00138054 prot_P62109 [chloroplast] + 0.00172321 prot_P62113 [chloroplast] -> O2, oxygen [chloroplast] + 4 H+, proton [thylakoidLumen] + 2 Plastoquinol-9 [chloroplast]
   Genes: ATTaz_0_CG10050 and ATTaz_0_CG10250 and ATTaz_0_CG10360 and ATTaz_0_CG10570 and ATTaz_0_CG10700 and ATTaz_0_1G15460 and ATTaz_0_1G42060 and ATTaz_0_1G59500 and ATTaz_0_1G70150 and ATTaz_0_2G13910 and ATTaz_0_2G29660 and ATTaz_0_3G30370 and ATTaz_0_3G46400 and ATTaz_0_4G28460 and AtCg00070 and AtCg00080 and AtCg00220 and AtCg00300 and AtCg00550 and AtCg00560 and AtCg00570 and AtCg00580 and AtCg00690 and AtCg00700

381. photosystem II, EC 1.10.3.9
   2 H2O, water [chloroplast] + 4 H+, proton [chloroplast] + 4 Photon [chloroplast] + 2 Plastoquinone-9 [chloroplast] + 0.00851752 prot_G00277 [chloroplast] + 0.00847227 prot_G00279 [chloroplast] + 0.0043989 prot_G00287 [chloroplast] + 0.00585607 prot_G00307 [chloroplast] + 0.00411388 prot_G00566 [chloroplast] + 0.00354605 prot_G00567 [chloroplast] + 0.0105903 prot_G00714 [chloroplast] + 0.00334461 prot_G00915 [chloroplast] + 0.00721216 prot_G01119 [chloroplast] + 0.0170967 prot_G01597 [chloroplast] + 0.00340117 prot_G01626 [chloroplast] + 0.0118793 prot_G01641 [chloroplast] + 0.00884852 prot_G01678 [chloroplast] + 0.0266649 prot_G01705 [chloroplast] + 0.00342562 prot_P56779 [chloroplast] + 0.00150243 prot_P56781 [chloroplast] + 0.0025454 prot_P56782 [chloroplast] + 0.00239724 prot_P56790 [chloroplast] + 0.00163125 prot_P60129 [chloroplast] + 0.00139477 prot_P61839 [chloroplast] + 0.00161446 prot_P62095 [chloroplast] + 0.00152104 prot_P62100 [chloroplast] + 0.00138054 prot_P62109 [chloroplast] + 0.00172321 prot_P62113 [chloroplast] -> O2, oxygen [chloroplast] + 4 H+, proton [thylakoidLumen] + 2 Plastoquinol-9 [chloroplast]
   Genes: ATTaz_0_CG10050 and ATTaz_0_CG10250 and ATTaz_0_CG10360 and ATTaz_0_CG10560 and ATTaz_0_CG10710 and ATTaz_0_1G15460 and ATTaz_0_1G42060 and ATTaz_0_1G59500 and ATTaz_0_1G70150 and ATTaz_0_2G13910 and ATTaz_0_2G29660 and ATTaz_0_3G30370 and ATTaz_0_3G46400 and ATTaz_0_4G28460 and AtCg00070 and AtCg00080 and AtCg00220 and AtCg00300 and AtCg00550 and AtCg00560 and AtCg00570 and AtCg00580 and AtCg00690 and AtCg00700

382. photosystem II, EC 1.10.3.9
   2 H2O, water [chloroplast] + 4 H+, proton [chloroplast] + 4 Photon [chloroplast] + 2 Plastoquinone-9 [chloroplast] + 0.00851752 prot_G00277 [chloroplast] + 0.00847227 prot_G00279 [chloroplast] + 0.0043989 prot_G00287 [chloroplast] + 0.00585607 prot_G00307 [chloroplast] + 0.00411388 prot_G00566 [chloroplast] + 0.00354605 prot_G00567 [chloroplast] + 0.0105903 prot_G00714 [chloroplast] + 0.00334461 prot_G00915 [chloroplast] + 0.00721216 prot_G01119 [chloroplast] + 0.0170967 prot_G01597 [chloroplast] + 0.00340117 prot_G01624 [chloroplast] + 0.0118793 prot_G01703 [chloroplast] + 0.0266649 prot_G01705 [chloroplast] + 0.0114665 prot_G01724 [chloroplast] + 0.00342562 prot_P56779 [chloroplast] + 0.00150243 prot_P56781 [chloroplast] + 0.0025454 prot_P56782 [chloroplast] + 0.00239724 prot_P56790 [chloroplast] + 0.00163125 prot_P60129 [chloroplast] + 0.00139477 prot_P61839 [chloroplast] + 0.00161446 prot_P62095 [chloroplast] + 0.00152104 prot_P62100 [chloroplast] + 0.00138054 prot_P62109 [chloroplast] + 0.00172321 prot_P62113 [chloroplast] -> O2, oxygen [chloroplast] + 4 H+, proton [thylakoidLumen] + 2 Plastoquinol-9 [chloroplast]
   Genes: ATTaz_0_CG10110 and ATTaz_0_CG10310 and ATTaz_0_CG10360 and ATTaz_0_CG10560 and ATTaz_0_CG10570 and ATTaz_0_1G15460 and ATTaz_0_1G42060 and ATTaz_0_1G59500 and ATTaz_0_1G70150 and ATTaz_0_2G13910 and ATTaz_0_2G29660 and ATTaz_0_3G30370 and ATTaz_0_3G46400 and ATTaz_0_4G28460 and AtCg00070 and AtCg00080 and AtCg00220 and AtCg00300 and AtCg00550 and AtCg00560 and AtCg00570 and AtCg00580 and AtCg00690 and AtCg00700

383. photosystem II, EC 1.10.3.9
   2 H2O, water [chloroplast] + 4 H+, proton [chloroplast] + 4 Photon [chloroplast] + 2 Plastoquinone-9 [chloroplast] + 0.00851752 prot_G00277 [chloroplast] + 0.00847227 prot_G00279 [chloroplast] + 0.0043989 prot_G00287 [chloroplast] + 0.00585607 prot_G00307 [chloroplast] + 0.00411388 prot_G00566 [chloroplast] + 0.00354605 prot_G00567 [chloroplast] + 0.0105903 prot_G00714 [chloroplast] + 0.00334461 prot_G00915 [chloroplast] + 0.00721216 prot_G01119 [chloroplast] + 0.0170967 prot_G01597 [chloroplast] + 0.00340117 prot_G01624 [chloroplast] + 0.00884852 prot_G01678 [chloroplast] + 0.0118793 prot_G01703 [chloroplast] + 0.0266649 prot_G01705 [chloroplast] + 0.00342562 prot_P56779 [chloroplast] + 0.00150243 prot_P56781 [chloroplast] + 0.0025454 prot_P56782 [chloroplast] + 0.00239724 prot_P56790 [chloroplast] + 0.00163125 prot_P60129 [chloroplast] + 0.00139477 prot_P61839 [chloroplast] + 0.00161446 prot_P62095 [chloroplast] + 0.00152104 prot_P62100 [chloroplast] + 0.00138054 prot_P62109 [chloroplast] + 0.00172321 prot_P62113 [chloroplast] -> O2, oxygen [chloroplast] + 4 H+, proton [thylakoidLumen] + 2 Plastoquinol-9 [chloroplast]
   Genes: ATTaz_0_CG10110 and ATTaz_0_CG10250 and ATTaz_0_CG10360 and ATTaz_0_CG10560 and ATTaz_0_CG10570 and ATTaz_0_1G15460 and ATTaz_0_1G42060 and ATTaz_0_1G59500 and ATTaz_0_1G70150 and ATTaz_0_2G13910 and ATTaz_0_2G29660 and ATTaz_0_3G30370 and ATTaz_0_3G46400 and ATTaz_0_4G28460 and AtCg00070 and AtCg00080 and AtCg00220 and AtCg00300 and AtCg00550 and AtCg00560 and AtCg00570 and AtCg00580 and AtCg00690 and AtCg00700

384. photosystem II, EC 1.10.3.9
   2 H2O, water [chloroplast] + 4 H+, proton [chloroplast] + 4 Photon [chloroplast] + 2 Plastoquinone-9 [chloroplast] + 0.00851752 prot_G00277 [chloroplast] + 0.00847227 prot_G00279 [chloroplast] + 0.0043989 prot_G00287 [chloroplast] + 0.00585607 prot_G00307 [chloroplast] + 0.00411388 prot_G00566 [chloroplast] + 0.00354605 prot_G00567 [chloroplast] + 0.0105903 prot_G00714 [chloroplast] + 0.00334461 prot_G00915 [chloroplast] + 0.00721216 prot_G01119 [chloroplast] + 0.0170967 prot_G01597 [chloroplast] + 0.00340117 prot_G01624 [chloroplast] + 0.0118793 prot_G01641 [chloroplast] + 0.0266649 prot_G01705 [chloroplast] + 0.0114665 prot_G01724 [chloroplast] + 0.00342562 prot_P56779 [chloroplast] + 0.00150243 prot_P56781 [chloroplast] + 0.0025454 prot_P56782 [chloroplast] + 0.00239724 prot_P56790 [chloroplast] + 0.00163125 prot_P60129 [chloroplast] + 0.00139477 prot_P61839 [chloroplast] + 0.00161446 prot_P62095 [chloroplast] + 0.00152104 prot_P62100 [chloroplast] + 0.00138054 prot_P62109 [chloroplast] + 0.00172321 prot_P62113 [chloroplast] -> O2, oxygen [chloroplast] + 4 H+, proton [thylakoidLumen] + 2 Plastoquinol-9 [chloroplast]
   Genes: ATTaz_0_CG10050 and ATTaz_0_CG10310 and ATTaz_0_CG10360 and ATTaz_0_CG10560 and ATTaz_0_CG10570 and ATTaz_0_1G15460 and ATTaz_0_1G42060 and ATTaz_0_1G59500 and ATTaz_0_1G70150 and ATTaz_0_2G13910 and ATTaz_0_2G29660 and ATTaz_0_3G30370 and ATTaz_0_3G46400 and ATTaz_0_4G28460 and AtCg00070 and AtCg00080 and AtCg00220 and AtCg00300 and AtCg00550 and AtCg00560 and AtCg00570 and AtCg00580 and AtCg00690 and AtCg00700

385. photosystem II, EC 1.10.3.9
   2 H2O, water [chloroplast] + 4 H+, proton [chloroplast] + 4 Photon [chloroplast] + 2 Plastoquinone-9 [chloroplast] + 0.00851752 prot_G00277 [chloroplast] + 0.00847227 prot_G00279 [chloroplast] + 0.0043989 prot_G00287 [chloroplast] + 0.00585607 prot_G00307 [chloroplast] + 0.00411388 prot_G00566 [chloroplast] + 0.00354605 prot_G00567 [chloroplast] + 0.0105903 prot_G00714 [chloroplast] + 0.00334461 prot_G00915 [chloroplast] + 0.00721216 prot_G01119 [chloroplast] + 0.0170967 prot_G01597 [chloroplast] + 0.00340117 prot_G01624 [chloroplast] + 0.0118793 prot_G01641 [chloroplast] + 0.00884852 prot_G01678 [chloroplast] + 0.0266649 prot_G01705 [chloroplast] + 0.00342562 prot_P56779 [chloroplast] + 0.00150243 prot_P56781 [chloroplast] + 0.0025454 prot_P56782 [chloroplast] + 0.00239724 prot_P56790 [chloroplast] + 0.00163125 prot_P60129 [chloroplast] + 0.00139477 prot_P61839 [chloroplast] + 0.00161446 prot_P62095 [chloroplast] + 0.00152104 prot_P62100 [chloroplast] + 0.00138054 prot_P62109 [chloroplast] + 0.00172321 prot_P62113 [chloroplast] -> O2, oxygen [chloroplast] + 4 H+, proton [thylakoidLumen] + 2 Plastoquinol-9 [chloroplast]
   Genes: ATTaz_0_CG10050 and ATTaz_0_CG10250 and ATTaz_0_CG10360 and ATTaz_0_CG10560 and ATTaz_0_CG10570 and ATTaz_0_1G15460 and ATTaz_0_1G42060 and ATTaz_0_1G59500 and ATTaz_0_1G70150 and ATTaz_0_2G13910 and ATTaz_0_2G29660 and ATTaz_0_3G30370 and ATTaz_0_3G46400 and ATTaz_0_4G28460 and AtCg00070 and AtCg00080 and AtCg00220 and AtCg00300 and AtCg00550 and AtCg00560 and AtCg00570 and AtCg00580 and AtCg00690 and AtCg00700

386. photosystem II, EC 1.10.3.9
   2 H2O, water [chloroplast] + 4 H+, proton [chloroplast] + 4 Photon [chloroplast] + 2 Plastoquinone-9 [chloroplast] + 0.00847227 prot_G00279 [chloroplast] + 0.0043989 prot_G00287 [chloroplast] + 0.00585607 prot_G00307 [chloroplast] + 0.00411388 prot_G00566 [chloroplast] + 0.00354605 prot_G00567 [chloroplast] + 0.00863284 prot_G00585 [chloroplast] + 0.00334461 prot_G00915 [chloroplast] + 0.00721216 prot_G01119 [chloroplast] + 0.0106272 prot_G01304 [chloroplast] + 0.0170967 prot_G01604 [chloroplast] + 0.00340117 prot_G01624 [chloroplast] + 0.011025 prot_G01648 [chloroplast] + 0.0266649 prot_G01705 [chloroplast] + 0.0114665 prot_G01724 [chloroplast] + 0.00342562 prot_P56779 [chloroplast] + 0.00150243 prot_P56781 [chloroplast] + 0.0025454 prot_P56782 [chloroplast] + 0.00239724 prot_P56790 [chloroplast] + 0.00163125 prot_P60129 [chloroplast] + 0.00139477 prot_P61839 [chloroplast] + 0.00161446 prot_P62095 [chloroplast] + 0.00152104 prot_P62100 [chloroplast] + 0.00138054 prot_P62109 [chloroplast] + 0.00172321 prot_P62113 [chloroplast] -> O2, oxygen [chloroplast] + 4 H+, proton [thylakoidLumen] + 2 Plastoquinol-9 [chloroplast]
   Genes: ATTaz_0_CG10190 and ATTaz_0_CG10310 and ATTaz_0_CG10360 and ATTaz_0_CG10570 and ATTaz_0_CG10850 and ATTaz_0_1G42060 and ATTaz_0_1G59500 and ATTaz_0_1G70150 and ATTaz_0_2G13910 and ATTaz_0_2G29660 and ATTaz_0_2G29860 and ATTaz_0_3G30370 and ATTaz_0_4G28460 and ATTaz_0_5G64940 and AtCg00070 and AtCg00080 and AtCg00220 and AtCg00300 and AtCg00550 and AtCg00560 and AtCg00570 and AtCg00580 and AtCg00690 and AtCg00700

387. photosystem II, EC 1.10.3.9
   2 H2O, water [chloroplast] + 4 H+, proton [chloroplast] + 4 Photon [chloroplast] + 2 Plastoquinone-9 [chloroplast] + 0.00851752 prot_G00277 [chloroplast] + 0.00847227 prot_G00279 [chloroplast] + 0.0043989 prot_G00287 [chloroplast] + 0.00585607 prot_G00307 [chloroplast] + 0.00411388 prot_G00566 [chloroplast] + 0.00354605 prot_G00567 [chloroplast] + 0.0105903 prot_G00714 [chloroplast] + 0.00334461 prot_G00915 [chloroplast] + 0.00747528 prot_G01159 [chloroplast] + 0.00340117 prot_G01583 [chloroplast] + 0.0118793 prot_G01643 [chloroplast] + 0.0266649 prot_G01705 [chloroplast] + 0.0170967 prot_G01706 [chloroplast] + 0.0114665 prot_G01724 [chloroplast] + 0.00342562 prot_P56779 [chloroplast] + 0.00150243 prot_P56781 [chloroplast] + 0.0025454 prot_P56782 [chloroplast] + 0.00239724 prot_P56790 [chloroplast] + 0.00163125 prot_P60129 [chloroplast] + 0.00139477 prot_P61839 [chloroplast] + 0.00161446 prot_P62095 [chloroplast] + 0.00152104 prot_P62100 [chloroplast] + 0.00138054 prot_P62109 [chloroplast] + 0.00172321 prot_P62113 [chloroplast] -> O2, oxygen [chloroplast] + 4 H+, proton [thylakoidLumen] + 2 Plastoquinol-9 [chloroplast]
   Genes: ATTaz_0_CG10310 and ATTaz_0_CG10360 and ATTaz_0_CG10990 and ATTaz_0_CG11080 and ATTaz_0_CG11200 and ATTaz_0_1G15460 and ATTaz_0_1G42060 and ATTaz_0_1G59500 and ATTaz_0_1G70150 and ATTaz_0_2G13910 and ATTaz_0_2G29660 and ATTaz_0_3G30370 and ATTaz_0_3G46400 and ATTaz_0_4G14310 and AtCg00070 and AtCg00080 and AtCg00220 and AtCg00300 and AtCg00550 and AtCg00560 and AtCg00570 and AtCg00580 and AtCg00690 and AtCg00700

388. photosystem II, EC 1.10.3.9
   2 H2O, water [chloroplast] + 4 H+, proton [chloroplast] + 4 Photon [chloroplast] + 2 Plastoquinone-9 [chloroplast] + 0.00851752 prot_G00277 [chloroplast] + 0.00847227 prot_G00279 [chloroplast] + 0.0043989 prot_G00287 [chloroplast] + 0.00585607 prot_G00307 [chloroplast] + 0.00411388 prot_G00566 [chloroplast] + 0.00354605 prot_G00567 [chloroplast] + 0.0105903 prot_G00714 [chloroplast] + 0.00334461 prot_G00915 [chloroplast] + 0.00747528 prot_G01159 [chloroplast] + 0.00340117 prot_G01583 [chloroplast] + 0.0118793 prot_G01643 [chloroplast] + 0.00884852 prot_G01678 [chloroplast] + 0.0266649 prot_G01705 [chloroplast] + 0.0170967 prot_G01706 [chloroplast] + 0.00342562 prot_P56779 [chloroplast] + 0.00150243 prot_P56781 [chloroplast] + 0.0025454 prot_P56782 [chloroplast] + 0.00239724 prot_P56790 [chloroplast] + 0.00163125 prot_P60129 [chloroplast] + 0.00139477 prot_P61839 [chloroplast] + 0.00161446 prot_P62095 [chloroplast] + 0.00152104 prot_P62100 [chloroplast] + 0.00138054 prot_P62109 [chloroplast] + 0.00172321 prot_P62113 [chloroplast] -> O2, oxygen [chloroplast] + 4 H+, proton [thylakoidLumen] + 2 Plastoquinol-9 [chloroplast]
   Genes: ATTaz_0_CG10250 and ATTaz_0_CG10360 and ATTaz_0_CG10990 and ATTaz_0_CG11080 and ATTaz_0_CG11200 and ATTaz_0_1G15460 and ATTaz_0_1G42060 and ATTaz_0_1G59500 and ATTaz_0_1G70150 and ATTaz_0_2G13910 and ATTaz_0_2G29660 and ATTaz_0_3G30370 and ATTaz_0_3G46400 and ATTaz_0_4G14310 and AtCg00070 and AtCg00080 and AtCg00220 and AtCg00300 and AtCg00550 and AtCg00560 and AtCg00570 and AtCg00580 and AtCg00690 and AtCg00700

389. photosystem II, EC 1.10.3.9
   2 H2O, water [chloroplast] + 4 H+, proton [chloroplast] + 4 Photon [chloroplast] + 2 Plastoquinone-9 [chloroplast] + 0.00851752 prot_G00277 [chloroplast] + 0.00847227 prot_G00279 [chloroplast] + 0.0043989 prot_G00287 [chloroplast] + 0.00585607 prot_G00307 [chloroplast] + 0.00411388 prot_G00566 [chloroplast] + 0.00354605 prot_G00567 [chloroplast] + 0.0105903 prot_G00714 [chloroplast] + 0.00334461 prot_G00915 [chloroplast] + 0.00747528 prot_G01159 [chloroplast] + 0.0118793 prot_G01643 [chloroplast] + 0.00340117 prot_G01683 [chloroplast] + 0.0266649 prot_G01705 [chloroplast] + 0.0170967 prot_G01706 [chloroplast] + 0.0114665 prot_G01724 [chloroplast] + 0.00342562 prot_P56779 [chloroplast] + 0.00150243 prot_P56781 [chloroplast] + 0.0025454 prot_P56782 [chloroplast] + 0.00239724 prot_P56790 [chloroplast] + 0.00163125 prot_P60129 [chloroplast] + 0.00139477 prot_P61839 [chloroplast] + 0.00161446 prot_P62095 [chloroplast] + 0.00152104 prot_P62100 [chloroplast] + 0.00138054 prot_P62109 [chloroplast] + 0.00172321 prot_P62113 [chloroplast] -> O2, oxygen [chloroplast] + 4 H+, proton [thylakoidLumen] + 2 Plastoquinol-9 [chloroplast]
   Genes: ATTaz_0_CG10310 and ATTaz_0_CG10360 and ATTaz_0_CG10990 and ATTaz_0_CG11000 and ATTaz_0_CG11200 and ATTaz_0_1G15460 and ATTaz_0_1G42060 and ATTaz_0_1G59500 and ATTaz_0_1G70150 and ATTaz_0_2G13910 and ATTaz_0_2G29660 and ATTaz_0_3G30370 and ATTaz_0_3G46400 and ATTaz_0_4G14310 and AtCg00070 and AtCg00080 and AtCg00220 and AtCg00300 and AtCg00550 and AtCg00560 and AtCg00570 and AtCg00580 and AtCg00690 and AtCg00700

390. photosystem II, EC 1.10.3.9
   2 H2O, water [chloroplast] + 4 H+, proton [chloroplast] + 4 Photon [chloroplast] + 2 Plastoquinone-9 [chloroplast] + 0.00851752 prot_G00277 [chloroplast] + 0.00847227 prot_G00279 [chloroplast] + 0.0043989 prot_G00287 [chloroplast] + 0.00585607 prot_G00307 [chloroplast] + 0.00411388 prot_G00566 [chloroplast] + 0.00354605 prot_G00567 [chloroplast] + 0.0105903 prot_G00714 [chloroplast] + 0.00334461 prot_G00915 [chloroplast] + 0.00747528 prot_G01159 [chloroplast] + 0.00340117 prot_G01583 [chloroplast] + 0.0170967 prot_G01604 [chloroplast] + 0.0118793 prot_G01643 [chloroplast] + 0.0266649 prot_G01705 [chloroplast] + 0.0114665 prot_G01724 [chloroplast] + 0.00342562 prot_P56779 [chloroplast] + 0.00150243 prot_P56781 [chloroplast] + 0.0025454 prot_P56782 [chloroplast] + 0.00239724 prot_P56790 [chloroplast] + 0.00163125 prot_P60129 [chloroplast] + 0.00139477 prot_P61839 [chloroplast] + 0.00161446 prot_P62095 [chloroplast] + 0.00152104 prot_P62100 [chloroplast] + 0.00138054 prot_P62109 [chloroplast] + 0.00172321 prot_P62113 [chloroplast] -> O2, oxygen [chloroplast] + 4 H+, proton [thylakoidLumen] + 2 Plastoquinol-9 [chloroplast]
   Genes: ATTaz_0_CG10310 and ATTaz_0_CG10360 and ATTaz_0_CG10850 and ATTaz_0_CG11080 and ATTaz_0_CG11200 and ATTaz_0_1G15460 and ATTaz_0_1G42060 and ATTaz_0_1G59500 and ATTaz_0_1G70150 and ATTaz_0_2G13910 and ATTaz_0_2G29660 and ATTaz_0_3G30370 and ATTaz_0_3G46400 and ATTaz_0_4G14310 and AtCg00070 and AtCg00080 and AtCg00220 and AtCg00300 and AtCg00550 and AtCg00560 and AtCg00570 and AtCg00580 and AtCg00690 and AtCg00700

391. photosystem II, EC 1.10.3.9
   2 H2O, water [chloroplast] + 4 H+, proton [chloroplast] + 4 Photon [chloroplast] + 2 Plastoquinone-9 [chloroplast] + 0.00851752 prot_G00277 [chloroplast] + 0.00847227 prot_G00279 [chloroplast] + 0.0043989 prot_G00287 [chloroplast] + 0.00585607 prot_G00307 [chloroplast] + 0.00411388 prot_G00566 [chloroplast] + 0.00354605 prot_G00567 [chloroplast] + 0.0105903 prot_G00714 [chloroplast] + 0.00334461 prot_G00915 [chloroplast] + 0.00747528 prot_G01159 [chloroplast] + 0.0118793 prot_G01643 [chloroplast] + 0.00884852 prot_G01678 [chloroplast] + 0.00340117 prot_G01683 [chloroplast] + 0.0266649 prot_G01705 [chloroplast] + 0.0170967 prot_G01706 [chloroplast] + 0.00342562 prot_P56779 [chloroplast] + 0.00150243 prot_P56781 [chloroplast] + 0.0025454 prot_P56782 [chloroplast] + 0.00239724 prot_P56790 [chloroplast] + 0.00163125 prot_P60129 [chloroplast] + 0.00139477 prot_P61839 [chloroplast] + 0.00161446 prot_P62095 [chloroplast] + 0.00152104 prot_P62100 [chloroplast] + 0.00138054 prot_P62109 [chloroplast] + 0.00172321 prot_P62113 [chloroplast] -> O2, oxygen [chloroplast] + 4 H+, proton [thylakoidLumen] + 2 Plastoquinol-9 [chloroplast]
   Genes: ATTaz_0_CG10250 and ATTaz_0_CG10360 and ATTaz_0_CG10990 and ATTaz_0_CG11000 and ATTaz_0_CG11200 and ATTaz_0_1G15460 and ATTaz_0_1G42060 and ATTaz_0_1G59500 and ATTaz_0_1G70150 and ATTaz_0_2G13910 and ATTaz_0_2G29660 and ATTaz_0_3G30370 and ATTaz_0_3G46400 and ATTaz_0_4G14310 and AtCg00070 and AtCg00080 and AtCg00220 and AtCg00300 and AtCg00550 and AtCg00560 and AtCg00570 and AtCg00580 and AtCg00690 and AtCg00700

392. photosystem II, EC 1.10.3.9
   2 H2O, water [chloroplast] + 4 H+, proton [chloroplast] + 4 Photon [chloroplast] + 2 Plastoquinone-9 [chloroplast] + 0.00851752 prot_G00277 [chloroplast] + 0.00847227 prot_G00279 [chloroplast] + 0.0043989 prot_G00287 [chloroplast] + 0.00585607 prot_G00307 [chloroplast] + 0.00411388 prot_G00566 [chloroplast] + 0.00354605 prot_G00567 [chloroplast] + 0.0105903 prot_G00714 [chloroplast] + 0.00334461 prot_G00915 [chloroplast] + 0.00747528 prot_G01159 [chloroplast] + 0.00340117 prot_G01583 [chloroplast] + 0.0170967 prot_G01604 [chloroplast] + 0.0118793 prot_G01643 [chloroplast] + 0.00884852 prot_G01678 [chloroplast] + 0.0266649 prot_G01705 [chloroplast] + 0.00342562 prot_P56779 [chloroplast] + 0.00150243 prot_P56781 [chloroplast] + 0.0025454 prot_P56782 [chloroplast] + 0.00239724 prot_P56790 [chloroplast] + 0.00163125 prot_P60129 [chloroplast] + 0.00139477 prot_P61839 [chloroplast] + 0.00161446 prot_P62095 [chloroplast] + 0.00152104 prot_P62100 [chloroplast] + 0.00138054 prot_P62109 [chloroplast] + 0.00172321 prot_P62113 [chloroplast] -> O2, oxygen [chloroplast] + 4 H+, proton [thylakoidLumen] + 2 Plastoquinol-9 [chloroplast]
   Genes: ATTaz_0_CG10250 and ATTaz_0_CG10360 and ATTaz_0_CG10850 and ATTaz_0_CG11080 and ATTaz_0_CG11200 and ATTaz_0_1G15460 and ATTaz_0_1G42060 and ATTaz_0_1G59500 and ATTaz_0_1G70150 and ATTaz_0_2G13910 and ATTaz_0_2G29660 and ATTaz_0_3G30370 and ATTaz_0_3G46400 and ATTaz_0_4G14310 and AtCg00070 and AtCg00080 and AtCg00220 and AtCg00300 and AtCg00550 and AtCg00560 and AtCg00570 and AtCg00580 and AtCg00690 and AtCg00700

393. photosystem II, EC 1.10.3.9
   2 H2O, water [chloroplast] + 4 H+, proton [chloroplast] + 4 Photon [chloroplast] + 2 Plastoquinone-9 [chloroplast] + 0.00851752 prot_G00277 [chloroplast] + 0.00847227 prot_G00279 [chloroplast] + 0.0043989 prot_G00287 [chloroplast] + 0.00585607 prot_G00307 [chloroplast] + 0.00411388 prot_G00566 [chloroplast] + 0.00354605 prot_G00567 [chloroplast] + 0.0105903 prot_G00714 [chloroplast] + 0.00334461 prot_G00915 [chloroplast] + 0.00747528 prot_G01159 [chloroplast] + 0.0118793 prot_G01643 [chloroplast] + 0.00340117 prot_G01676 [chloroplast] + 0.0266649 prot_G01705 [chloroplast] + 0.0170967 prot_G01706 [chloroplast] + 0.0114665 prot_G01724 [chloroplast] + 0.00342562 prot_P56779 [chloroplast] + 0.00150243 prot_P56781 [chloroplast] + 0.0025454 prot_P56782 [chloroplast] + 0.00239724 prot_P56790 [chloroplast] + 0.00163125 prot_P60129 [chloroplast] + 0.00139477 prot_P61839 [chloroplast] + 0.00161446 prot_P62095 [chloroplast] + 0.00152104 prot_P62100 [chloroplast] + 0.00138054 prot_P62109 [chloroplast] + 0.00172321 prot_P62113 [chloroplast] -> O2, oxygen [chloroplast] + 4 H+, proton [thylakoidLumen] + 2 Plastoquinol-9 [chloroplast]
   Genes: ATTaz_0_CG10310 and ATTaz_0_CG10360 and ATTaz_0_CG10860 and ATTaz_0_CG10990 and ATTaz_0_CG11200 and ATTaz_0_1G15460 and ATTaz_0_1G42060 and ATTaz_0_1G59500 and ATTaz_0_1G70150 and ATTaz_0_2G13910 and ATTaz_0_2G29660 and ATTaz_0_3G30370 and ATTaz_0_3G46400 and ATTaz_0_4G14310 and AtCg00070 and AtCg00080 and AtCg00220 and AtCg00300 and AtCg00550 and AtCg00560 and AtCg00570 and AtCg00580 and AtCg00690 and AtCg00700

394. photosystem II, EC 1.10.3.9
   2 H2O, water [chloroplast] + 4 H+, proton [chloroplast] + 4 Photon [chloroplast] + 2 Plastoquinone-9 [chloroplast] + 0.00851752 prot_G00277 [chloroplast] + 0.00847227 prot_G00279 [chloroplast] + 0.0043989 prot_G00287 [chloroplast] + 0.00585607 prot_G00307 [chloroplast] + 0.00411388 prot_G00566 [chloroplast] + 0.00354605 prot_G00567 [chloroplast] + 0.0105903 prot_G00714 [chloroplast] + 0.00334461 prot_G00915 [chloroplast] + 0.00747528 prot_G01159 [chloroplast] + 0.0170967 prot_G01604 [chloroplast] + 0.0118793 prot_G01643 [chloroplast] + 0.00340117 prot_G01683 [chloroplast] + 0.0266649 prot_G01705 [chloroplast] + 0.0114665 prot_G01724 [chloroplast] + 0.00342562 prot_P56779 [chloroplast] + 0.00150243 prot_P56781 [chloroplast] + 0.0025454 prot_P56782 [chloroplast] + 0.00239724 prot_P56790 [chloroplast] + 0.00163125 prot_P60129 [chloroplast] + 0.00139477 prot_P61839 [chloroplast] + 0.00161446 prot_P62095 [chloroplast] + 0.00152104 prot_P62100 [chloroplast] + 0.00138054 prot_P62109 [chloroplast] + 0.00172321 prot_P62113 [chloroplast] -> O2, oxygen [chloroplast] + 4 H+, proton [thylakoidLumen] + 2 Plastoquinol-9 [chloroplast]
   Genes: ATTaz_0_CG10310 and ATTaz_0_CG10360 and ATTaz_0_CG10850 and ATTaz_0_CG11000 and ATTaz_0_CG11200 and ATTaz_0_1G15460 and ATTaz_0_1G42060 and ATTaz_0_1G59500 and ATTaz_0_1G70150 and ATTaz_0_2G13910 and ATTaz_0_2G29660 and ATTaz_0_3G30370 and ATTaz_0_3G46400 and ATTaz_0_4G14310 and AtCg00070 and AtCg00080 and AtCg00220 and AtCg00300 and AtCg00550 and AtCg00560 and AtCg00570 and AtCg00580 and AtCg00690 and AtCg00700

395. photosystem II, EC 1.10.3.9
   2 H2O, water [chloroplast] + 4 H+, proton [chloroplast] + 4 Photon [chloroplast] + 2 Plastoquinone-9 [chloroplast] + 0.00851752 prot_G00277 [chloroplast] + 0.00847227 prot_G00279 [chloroplast] + 0.0043989 prot_G00287 [chloroplast] + 0.00585607 prot_G00307 [chloroplast] + 0.00411388 prot_G00566 [chloroplast] + 0.00354605 prot_G00567 [chloroplast] + 0.0105903 prot_G00714 [chloroplast] + 0.00334461 prot_G00915 [chloroplast] + 0.00747528 prot_G01159 [chloroplast] + 0.0118793 prot_G01643 [chloroplast] + 0.00340117 prot_G01676 [chloroplast] + 0.00884852 prot_G01678 [chloroplast] + 0.0266649 prot_G01705 [chloroplast] + 0.0170967 prot_G01706 [chloroplast] + 0.00342562 prot_P56779 [chloroplast] + 0.00150243 prot_P56781 [chloroplast] + 0.0025454 prot_P56782 [chloroplast] + 0.00239724 prot_P56790 [chloroplast] + 0.00163125 prot_P60129 [chloroplast] + 0.00139477 prot_P61839 [chloroplast] + 0.00161446 prot_P62095 [chloroplast] + 0.00152104 prot_P62100 [chloroplast] + 0.00138054 prot_P62109 [chloroplast] + 0.00172321 prot_P62113 [chloroplast] -> O2, oxygen [chloroplast] + 4 H+, proton [thylakoidLumen] + 2 Plastoquinol-9 [chloroplast]
   Genes: ATTaz_0_CG10250 and ATTaz_0_CG10360 and ATTaz_0_CG10860 and ATTaz_0_CG10990 and ATTaz_0_CG11200 and ATTaz_0_1G15460 and ATTaz_0_1G42060 and ATTaz_0_1G59500 and ATTaz_0_1G70150 and ATTaz_0_2G13910 and ATTaz_0_2G29660 and ATTaz_0_3G30370 and ATTaz_0_3G46400 and ATTaz_0_4G14310 and AtCg00070 and AtCg00080 and AtCg00220 and AtCg00300 and AtCg00550 and AtCg00560 and AtCg00570 and AtCg00580 and AtCg00690 and AtCg00700

396. photosystem II, EC 1.10.3.9
   2 H2O, water [chloroplast] + 4 H+, proton [chloroplast] + 4 Photon [chloroplast] + 2 Plastoquinone-9 [chloroplast] + 0.00851752 prot_G00277 [chloroplast] + 0.00847227 prot_G00279 [chloroplast] + 0.0043989 prot_G00287 [chloroplast] + 0.00585607 prot_G00307 [chloroplast] + 0.00411388 prot_G00566 [chloroplast] + 0.00354605 prot_G00567 [chloroplast] + 0.0105903 prot_G00714 [chloroplast] + 0.00334461 prot_G00915 [chloroplast] + 0.00747528 prot_G01159 [chloroplast] + 0.0170967 prot_G01604 [chloroplast] + 0.0118793 prot_G01643 [chloroplast] + 0.00884852 prot_G01678 [chloroplast] + 0.00340117 prot_G01683 [chloroplast] + 0.0266649 prot_G01705 [chloroplast] + 0.00342562 prot_P56779 [chloroplast] + 0.00150243 prot_P56781 [chloroplast] + 0.0025454 prot_P56782 [chloroplast] + 0.00239724 prot_P56790 [chloroplast] + 0.00163125 prot_P60129 [chloroplast] + 0.00139477 prot_P61839 [chloroplast] + 0.00161446 prot_P62095 [chloroplast] + 0.00152104 prot_P62100 [chloroplast] + 0.00138054 prot_P62109 [chloroplast] + 0.00172321 prot_P62113 [chloroplast] -> O2, oxygen [chloroplast] + 4 H+, proton [thylakoidLumen] + 2 Plastoquinol-9 [chloroplast]
   Genes: ATTaz_0_CG10250 and ATTaz_0_CG10360 and ATTaz_0_CG10850 and ATTaz_0_CG11000 and ATTaz_0_CG11200 and ATTaz_0_1G15460 and ATTaz_0_1G42060 and ATTaz_0_1G59500 and ATTaz_0_1G70150 and ATTaz_0_2G13910 and ATTaz_0_2G29660 and ATTaz_0_3G30370 and ATTaz_0_3G46400 and ATTaz_0_4G14310 and AtCg00070 and AtCg00080 and AtCg00220 and AtCg00300 and AtCg00550 and AtCg00560 and AtCg00570 and AtCg00580 and AtCg00690 and AtCg00700